One subsystem of tsampler (dmccloskey/thermodynamics), a genome-scale metabolic model of Escherichia coli str. K-12 substr. MG1655: 13 reactions and 3 genes.

- ATP [cytosol] + 2 D-Alanine [cytosol] -> ADP [cytosol] + Phosphate [cytosol] + H+ [cytosol] + D-Alanyl-D-alanine [cytosol] + ALAALAr_plus. D-alanine-D-alanine ligase (reversible) (EC 6.3.2.4), encoded by ddlA [b0381] or ddlB [b0092].
- NADPH [cytosol] + Undecaprenyl diphosphate [cytosol] + 4 ATP [cytosol] + L-Alanine [cytosol] + L-Glutamate [cytosol] + H2O [cytosol] + D-Alanyl-D-alanine [cytosol] + meso-2,6-Diaminoheptanedioate [cytosol] + Phosphoenolpyruvate [cytosol] + 2 UDP-N-acetyl-D-glucosamine [cytosol] -> NADP+ [cytosol] + 4 ADP [cytosol] + 6 Phosphate [cytosol] + 5 H+ [cytosol] + Undecaprenyl-diphospho-N-acetylmuramoyl-(N-acetylglucosamine)-L-ala-D-glu-meso-2,6-diaminopimeloyl-D-ala-D-ala [cytosol] + UDP [cytosol] + UMP [cytosol] + CELLENV_1_plus. CELLENV_1, no gene assigned.
- UTP [cytosol] + H+ [cytosol] + D-Glucose 1-phosphate [cytosol] -> Diphosphate [cytosol] + UDPglucose [cytosol] + GALUi_plus. UTP-glucose-1-phosphate uridylyltransferase (irreversible) (EC 2.7.7.64, 2.7.7.9), encoded by galU [b1236].
- 3 NADPH [cytosol] + 3 NADH [cytosol] + 8 H+ [cytosol] + Acetoacetyl-ACP [cytosol] + 2 Malonyl-[acyl-carrier protein] [cytosol] -> 3 NADP+ [cytosol] + 3 NAD+ [cytosol] + 3 H2O [cytosol] + 2 CO2 [cytosol] + 2 acyl carrier protein [cytosol] + Octanoyl-ACP (n-C8:0ACP) [cytosol] + CELLENV_6_plus. CELLENV_6, no gene assigned.
- NADPH [cytosol] + 2 H+ [cytosol] + Malonyl-[acyl-carrier protein] [cytosol] + Octanoyl-ACP (n-C8:0ACP) [cytosol] -> NADP+ [cytosol] + H2O [cytosol] + CO2 [cytosol] + acyl carrier protein [cytosol] + trans-Dec-2-enoyl-[acyl-carrier protein] [cytosol] + CELLENV_11_plus. CELLENV_11, no gene assigned.
- NADPH [cytosol] + 2 NADH [cytosol] + 4 H+ [cytosol] + Malonyl-[acyl-carrier protein] [cytosol] + trans-Dec-2-enoyl-[acyl-carrier protein] [cytosol] -> NADP+ [cytosol] + 2 NAD+ [cytosol] + H2O [cytosol] + CO2 [cytosol] + acyl carrier protein [cytosol] + Dodecanoyl-ACP (n-C12:0ACP) [cytosol] + CELLENV_4_plus. CELLENV_4, no gene assigned.
- NADPH [cytosol] + 2 H+ [cytosol] + Malonyl-[acyl-carrier protein] [cytosol] + Dodecanoyl-ACP (n-C12:0ACP) [cytosol] -> NADP+ [cytosol] + CO2 [cytosol] + acyl carrier protein [cytosol] + (R)-3-Hydroxytetradecanoyl-[acyl-carrier protein] [cytosol] + CELLENV_9_plus. CELLENV_9, no gene assigned.
- NADH [cytosol] + H+ [cytosol] + (R)-3-Hydroxytetradecanoyl-[acyl-carrier protein] [cytosol] -> NAD+ [cytosol] + H2O [cytosol] + Myristoyl-ACP (n-C14:0ACP) [cytosol] + CELLENV_10_plus. CELLENV_10, no gene assigned.
- NADPH [cytosol] + NADH [cytosol] + 3 H+ [cytosol] + Malonyl-[acyl-carrier protein] [cytosol] + Myristoyl-ACP (n-C14:0ACP) [cytosol] -> NADP+ [cytosol] + NAD+ [cytosol] + H2O [cytosol] + CO2 [cytosol] + acyl carrier protein [cytosol] + Palmitoyl-ACP (n-C16:0ACP) [cytosol] + CELLENV_3_plus. CELLENV_3, no gene assigned.
- 3 NADPH [cytosol] + 3 NADH [cytosol] + 9 H+ [cytosol] + 3 Malonyl-[acyl-carrier protein] [cytosol] + trans-Dec-2-enoyl-[acyl-carrier protein] [cytosol] -> 3 NADP+ [cytosol] + 3 NAD+ [cytosol] + 3 H2O [cytosol] + 3 CO2 [cytosol] + 3 acyl carrier protein [cytosol] + cis-hexadec-9-enoyl-[acyl-carrier protein] (n-C16:1) [cytosol] + CELLENV_7_plus. CELLENV_7, no gene assigned.
- NADPH [cytosol] + NADH [cytosol] + 3 H+ [cytosol] + Malonyl-[acyl-carrier protein] [cytosol] + cis-hexadec-9-enoyl-[acyl-carrier protein] (n-C16:1) [cytosol] -> NADP+ [cytosol] + NAD+ [cytosol] + H2O [cytosol] + CO2 [cytosol] + acyl carrier protein [cytosol] + cis-octadec-11-enoyl-[acyl-carrier protein] (n-C18:1) [cytosol] + CELLENV_2_plus. CELLENV_2, no gene assigned.
- L-Glutamine [cytosol] + Acetyl-CoA [cytosol] + UTP [cytosol] + D-Fructose 6-phosphate [cytosol] -> Diphosphate [cytosol] + L-Glutamate [cytosol] + CoA [cytosol] + UDP-N-acetyl-D-glucosamine [cytosol] + CELLENV_5_plus. CELLENV_5, no gene assigned.
- NADPH [cytosol] + dTTP [cytosol] + 2 H+ [cytosol] + D-Glucose 1-phosphate [cytosol] -> Diphosphate [cytosol] + NADP+ [cytosol] + H2O [cytosol] + dTDP-L-rhamnose [cytosol] + CELLENV_8_plus. CELLENV_8, no gene assigned.

Subsystem: Cell Envelope Biosynthesis